photorespiration in Arabidopsis thaliana
Subsystem of Arnold2014_WT_Cntl_Loopless_Cyclic (HAHerrmann/FluxSamplingCol0Fum2), a genome-scale metabolic model of Arabidopsis thaliana. It holds 11 reactions and 29 genes.

1. RuBisCO (RBO_h), EC 4.1.1.39
   O2, oxygen + Ribulose 1,5-bisphosphate => 2 H+, proton + 3-Phosphoglycerate + 2-Phosphoglycolate  (chloroplast)
   Genes: 8*(rbcL [ATCG00490]) and 8*(RBCS1B [AT5G38430] or RBCS2B [AT5G38420] or RBCS1A [AT1G67090] or RBCS3B [AT5G38410])

2. PGCA phosphorylase (PGP_h), EC 3.1.3.18
   2-Phosphoglycolate + H2O, water => Glycolate + Orthophosphate  (chloroplast)
   Genes: PGLP1 [AT5G36700] or AT5G36790 or PGLP2 [AT5G47760]

3. Catalase (CAT_p), EC 1.11.1.6
   2 Hydrogen peroxide => O2, oxygen + 2 H2O, water  (peroxisome)
   Genes: 4*(CAT3 [AT1G20620] or CAT1 [AT1G20630] or CAT2 [AT4G35090]) Closed in the default model.

4. GCA oxidase (GCAO_p), EC 1.1.3.15
   O2, oxygen + Glycolate => Hydrogen peroxide + Glyoxylate  (peroxisome)
   Genes: GOX1 [AT3G14420] or GOX2 [AT3G14415] or HAOX2 [AT3G14150] or GOX3 [AT4G18360] Closed in the default model.

5. Mal dehydrogenase (MalDH1_p), EC 1.1.1.37
   NAD+ + Malate <=> NADH + H+, proton + Oxaloacetate  (peroxisome)
   Genes: PMDH1 [AT2G22780] or PMDH2 [AT5G09660]

6. GCEA dehydrogenase (GCEADH_p), EC 1.1.1.29
   Hydroxypyruvate + NADH + H+, proton => Glycerate + NAD+  (peroxisome)
   Genes: HPR [AT1G68010]

7. GCEA kinase (GCEAK_h), EC 2.7.1.31
   Glycerate + ATP => H+, proton + ADP + 3-Phosphoglycerate  (chloroplast)
   Genes: AT1G80380

8. Gly dehydrogenase (GlyDH_m), EC 1.4.4.2
   Lipoylprotein + Glycine + H+, proton => Aminomethyldihydrolipoylprotein + CO2, carbon dioxide  (mitochondrion)
   Genes: 2*(GLDP1 [AT4G33010] or GLDP2 [AT2G26080])

9. Aminomethyltransferase (AMT_m), EC 2.1.2.10
   5,6,7,8-Tetrahydrofolate + Aminomethyldihydrolipoylprotein => Ammonia + Dihydrolipolprotein + 5,10-Methylenetetrahydrofolate  (mitochondrion)
   Genes: AT1G11860

10. DHL dehydrogenase (DHLDH1_m), EC 1.8.1.4
   NAD+ + Dihydrolipolprotein => NADH + H+, proton + Lipoylprotein  (mitochondrion)
   Genes: 2*(mtLPD1 [AT1G48030] or mtLPD2 [AT3G17240])

11. Gly hydroxymethyltransferase (GlyHMT_m), EC 2.1.2.1
   Glycine + H2O, water + 5,10-Methylenetetrahydrofolate <=> Serine + 5,6,7,8-Tetrahydrofolate  (mitochondrion)
   Genes: 4*(SHM1 [AT4G37930] or SHM2 [AT5G26780])